Path2Models BMID000000140724: Chlorocyclohexane and chlorobenzene degradation
Organism: Bacillus amyloliquefaciens subsp. plantarum CAU B946
1 reaction and 1 gene.
The model assigns no subsystems; reactions are grouped by the KEGG pathway of their KEGG reaction, so a group may be only a fragment of its pathway. Arrows are two-way because the pipeline did not curate directions.

reaction | equation | compartment | EC | gene rule | PMID
Chloroacetic acid halidohydrolase | H(+) + glycolate + Cl(-) <-> chloroacetate + H2O | intracellular | 3.8.1.10, 3.8.1.2, 3.8.1.3, 3.8.1.9 | BACAU_0190 | -